N10-formyl-tetrahydrofolate biosynthesis in Phenylobacterium zucineum
Subsystem of Phenylobacterium-zucineum (paromita98/RECONSTRUCTION-OF-GENOME-SCALE-METABOLIC-MODEL), a genome-scale metabolic model of Phenylobacterium zucineum. It holds 15 reactions and 5 genes.

reaction | equation | compartment | EC | gene rule | PMID
rxn00693_c0: 5-Methyltetrahydrofolate:L-homocysteine S-methyltransferase | Homocysteine + 5-Methyltetrahydrofolate → L-Methionine + Tetrahydrofolate | cytosol | 2.1.1.13 | NC_011144_1_3040373_3036810 | -
rxn00684_c0: 5,6,7,8-Tetrahydrofolate:NAD+ oxidoreductase | NAD + Tetrahydrofolate ⇌ H+ + NADH + Dihydrofolate | cytosol | 1.5.1.3, 1.5.1.4 | NC_011144_1_1560610_1559951 | -
rxn00686_c0: 5,6,7,8-Tetrahydrofolate:NADP+ oxidoreductase | NADP + Tetrahydrofolate ⇌ H+ + NADPH + Dihydrofolate | cytosol | 1.5.1.3, 1.5.1.4 | NC_011144_1_1560610_1559951 | -
rxn01601_c0: Dihydrofolate:NAD+ oxidoreductase | NAD + Dihydrofolate ⇌ H+ + NADH + Folate | cytosol | 1.5.1.3, 1.5.1.4 | NC_011144_1_1560610_1559951 | -
rxn01602_c0: Dihydrofolate:NADP+ oxidoreductase | H+ + NADPH + Folate → NADP + Dihydrofolate | cytosol | 1.5.1.3, 1.5.1.4 | NC_011144_1_1560610_1559951 | -
rxn12649_c0: 5,6,7,8-tetrahydrofolate:NADP+ oxidoreductase | 2 H+ + 2 NADPH + Folate → 2 NADP + Tetrahydrofolate | cytosol | 1.5.1.3, 1.5.1.4 | NC_011144_1_1560610_1559951 | -
rxn00692_c0: 5,10-Methylenetetrahydrofolate:glycine hydroxymethyltransferase | H2O + Glycine + 5-10-Methylenetetrahydrofolate ⇌ L-Serine + Tetrahydrofolate | cytosol | 2.1.2.1 | NC_011144_1_1880385_1879099 | -
rxn15964_c0: 5,10-methylenetetrahydromethanopterin:glycine hydroxymethyltransferase | L-Serine + H4MPT → H2O + Glycine + 5,10-Methylenetetrahydromethanopterin | cytosol | 2.1.2.1 | NC_011144_1_1880385_1879099 | -
rxn11007_c0: TMDSf | 5-10-Methylenetetrahydrofolate + dUMP + FMNH2 ⇌ H+ + FMN + Tetrahydrofolate + dTMP | cytosol | 2.1.1.45 | NC_011144_1_904288_903488 | -
rxn14120_c0: 5,6,7,8-Tetrahydrofolate:NAD+ oxidoreductase | 2 H+ + 2 NADH + Folate → 2 NAD + Tetrahydrofolate | cytosol | 1.5.1.3, 1.5.1.4 | NC_011144_1_1560610_1559951 | -
rxn00907_c0: 5,10-methylenetetrahydrofolate:NADP+ oxidoreductase | NADP + 5-10-Methylenetetrahydrofolate ⇌ NADPH + 5-10-Methenyltetrahydrofolate | cytosol | 1.5.1.5 | NC_011144_1_2278064_2277186 | -
rxn01211_c0: 5,10-Methenyltetrahydrofolate 5-hydrolase(decyclizing) | H2O + 5-10-Methenyltetrahydrofolate ⇌ H+ + 10-Formyltetrahydrofolate | cytosol | 3.5.4.9 | NC_011144_1_2278064_2277186 | -
rxn01520_c0: 5,10-Methylenetetrahydrofolate:dUMP C-methyltransferase | 5-10-Methylenetetrahydrofolate + dUMP → Dihydrofolate + dTMP | cytosol | 2.1.1.45 | NC_011144_1_904288_903488 | -
rxn01653_c0: 5-Formyltetrahydrofolate cyclo-ligase (ADP-forming) | ATP + 5-Formyltetrahydrofolate → ADP + Phosphate + 5-10-Methenyltetrahydrofolate | cytosol | 6.3.3.2 | - | -
rxn16206_c0: 5-methyltetrahydropteroyltri-L-glutamate:L-selenohomocysteine Se-methyltransferase | 5-Methyltetrahydropteroyltri-L-glutamate + Selenohomocysteine ⇌ Tetrahydropteroyltri-L-glutamate + Selenomethionine | cytosol | 2.1.1.13 | NC_011144_1_3040373_3036810 | -